Organism: Homo sapiens
Category: Metabolic

## Description
A triglyceride (TG, triacylglycerol, TAG, or triacylglyceride) is an ester derived from glycerol and three fatty acids. Triglycerides are the main constituents of body fat in humans and other animals, as well as vegetable fat. They are also present in the blood to enable the bidirectional transference of adipose fat and blood glucose from the liver, and are a major component of human skin oils. (Wikipedia) De novo biosynthesis of triglycerides is also known as the phosphatidic acid pathway, and it is mainly associated with the liver and adipose tissue. All membrane-localized enzymes are coloured dark green in the image. First, dihydroxyacetone phosphate (or glycerone phosphate) from glycolysis is used by the cytosolic enzyme glycerol-3-phosphate dehydrogenase [NAD(+)] to synthesize sn-glycerol 3-phosphate. Second, the mitochondrial outer membrane enzyme glycerol-3-phosphate acyltransferase esterifies an acyl-group to the sn-1 position of sn-glycerol 3-phosphate to form 1-acyl-sn-glycerol 3-phosphate (lysophosphatidic acid or LPA). The next three steps are localized to the endoplasmic reticulum membrane. The enzyme 1-acyl-sn-glycerol-3-phosphate acyltransferase converts LPA into phosphatidic acid (1,2-diacyl-sn-glycerol 3-phosphate) by esterifying an acyl-group to the sn-2 position of the glycerol backbone. Next, magnesium-dependent phosphatidate phosphatase catalyzes the conversion of phosphatidic acid into diacylglycerol. Last, the enzyme diacylglycerol O-acyltransferase synthesizes triacylglycerol from diacylglycerol and a fatty acyl-CoA.

## Proteins
Glycerol-3-phosphate acyltransferase 1, mitochondrial (GPAM, Q9HCL2); Glycerol-3-phosphate dehydrogenase [NAD(+)], cytoplasmic (GPD1, P21695); 1-acyl-sn-glycerol-3-phosphate acyltransferase alpha (AGPAT1, Q99943); Diacylglycerol O-acyltransferase 1 (DGAT1, O75907); Phosphatidate phosphatase LPIN1 (LPIN1, Q14693)

## Metabolites
Clupanodonoyl-CoA; Coenzyme A; DG(20:3(8Z,11Z,14Z)/22:5(4Z,7Z,10Z,13Z,16Z)/0:0); Dihomo-gamma-Linolenoyl-CoA; Dihydroxyacetone phosphate; Glycerol 3-phosphate; Hydrogen Ion; LPA(20:3(8Z,11Z,14Z)/0:0); NAD; NADH; Osbondoyl-CoA; PA(20:3(8Z,11Z,14Z)/22:5(4Z,7Z,10Z,13Z,16Z)); Phosphate; TG(20:3(8Z,11Z,14Z)/22:5(4Z,7Z,10Z,13Z,16Z)/22:5(7Z,10Z,13Z,16Z,19Z)); Water

## Reactions and transport
1. NADH + Dihydroxyacetone phosphate + Hydrogen Ion => NAD + Glycerol 3-phosphate; catalyst: Glycerol-3-phosphate dehydrogenase [NAD(+)], cytoplasmic (GPD1)
2. Dihomo-gamma-Linolenoyl-CoA + Glycerol 3-phosphate => Coenzyme A + LPA(20:3(8Z,11Z,14Z)/0:0); catalyst: Glycerol-3-phosphate acyltransferase 1, mitochondrial (GPAM)
3. Osbondoyl-CoA + LPA(20:3(8Z,11Z,14Z)/0:0) => Coenzyme A + PA(20:3(8Z,11Z,14Z)/22:5(4Z,7Z,10Z,13Z,16Z)); catalyst: 1-acyl-sn-glycerol-3-phosphate acyltransferase alpha (AGPAT1)
4. Water + PA(20:3(8Z,11Z,14Z)/22:5(4Z,7Z,10Z,13Z,16Z)) => Phosphate + DG(20:3(8Z,11Z,14Z)/22:5(4Z,7Z,10Z,13Z,16Z)/0:0); catalyst: Phosphatidate phosphatase LPIN1 (LPIN1)
5. Clupanodonoyl-CoA + DG(20:3(8Z,11Z,14Z)/22:5(4Z,7Z,10Z,13Z,16Z)/0:0) => Coenzyme A + TG(20:3(8Z,11Z,14Z)/22:5(4Z,7Z,10Z,13Z,16Z)/22:5(7Z,10Z,13Z,16Z,19Z)); catalyst: Diacylglycerol O-acyltransferase 1 (DGAT1)

## Linked pathways
Glycolysis via Dihydroxyacetone phosphate

## References
PMID 18238778, PMID 21873652, PMID 16214399, PMID 8944226, PMID 24549054, PMID 7772607, PMID 14702039, PMID 17974005

Pathway: De Novo Triacylglycerol Biosynthesis TG(20:3(8Z,11Z,14Z)/22:5(4Z,7Z,10Z,13Z,16Z)/22:5(7Z,10Z,13Z,16Z,19Z)) (SMP0035217, PW036119)